Glutamate metabolism in an organism or community that the file does not name
Subsystem of SRR9220135.asm1 (Gibbons-Lab/2021_microbiome_course_data), a genome-scale metabolic model of an organism or community that the file does not name. It holds 9 reactions and 20 genes.
The model file names no subsystems; reactions are grouped by the subsystem or pathway that their identifiers have in BiGG, VMH, KEGG or MetaCyc, so a group may be only a fragment of its pathway.

reaction | equation | compartment | EC | gene rule | PMID
GLUNpp: Glutaminase | L-Glutamine + H2O => L-Glutamate + Ammonium | periplasm | 1.4.1.13, 1.4.7.1, 3.5.1.2, 3.5.1.38, 4.3.3.6, 6.3.4.2, 6.3.5.2, 6.3.5.4, 6.3.5.5 | k141_115_75 or k141_17_33 | -
UDPACGLP: UDP N acetylglucosamine diphosphorylase | N-Acetyl-D-glucosamine 1-phosphate + H+ + UTP <=> Diphosphate + UDP-N-acetyl-D-galactosamine | cytosol | 2.7.7.23 | k141_29_17 | -
GLNS: Glutamine synthetase | ATP + L-Glutamate + Ammonium => ADP + L-Glutamine + H+ + Phosphate | cytosol | 6.3.1.2 | k141_228_29 or k141_281_48 | -
GLUN: Glutaminase | L-Glutamine + H2O => L-Glutamate + Ammonium | cytosol | 1.4.1.13, 1.4.7.1, 3.5.1.2, 3.5.1.38, 4.3.3.6, 6.3.4.2, 6.3.5.2, 6.3.5.4, 6.3.5.5 | k141_115_119 or k141_118_15 or k141_151_51 or k141_151_9 or k141_17_33 or k141_265_32 or k141_308_78 or k141_308_79 | -
GLUDC: Glutamate Decarboxylase | L-Glutamate + H+ => 4-Aminobutanoate + CO2 | cytosol | 4.1.1.15 | k141_144_1 or k141_17_14 | -
GLUDxi: Glutamate dehydrogenase  NAD | L-Glutamate + H2O + NAD+ <=> 2-Oxoglutarate + H+ + NADH + Ammonium | cytosol | 1.4.1.2, 1.4.1.3, 1.4.1.4 | k141_115_70 | -
GLUDy: Glutamate dehydrogenase (NADP) | L-Glutamate + H2O + NADP+ <=> 2-Oxoglutarate + H+ + NADPH + Ammonium | cytosol | 1.4.1.13, 1.4.1.3, 1.4.1.4 | k141_115_70 or (k141_69_10 and k141_69_11) | -
GLUSx: Glutamate synthase  NADH2 | 2-Oxoglutarate + L-Glutamine + H+ + NADH => 2 L-Glutamate + NAD+ | cytosol | 1.4.1.14 | k141_151_9 or k141_300_60 or k141_69_11 or (k141_69_10 and k141_69_11) or (k141_220_28 and k141_69_11 and k141_72_52) | -
GLUSy: Glutamate synthase (NADPH) | 2-Oxoglutarate + L-Glutamine + H+ + NADPH => 2 L-Glutamate + NADP+ | cytosol | 1.4.1.13 | k141_151_9 or k141_300_60 or k141_69_10 or k141_69_11 or (k141_69_10 and k141_69_11) | -

Genes: k141_228_29, k141_281_48, k141_144_1, k141_17_14, k141_115_70, k141_69_10, k141_69_11, k141_115_119, k141_118_15, k141_151_51, k141_151_9, k141_17_33, k141_265_32, k141_308_78, k141_308_79, k141_115_75, k141_300_60, k141_220_28, k141_72_52, k141_29_17